Nucleotide Salvage Pathway in Escherichia coli (genome 562.46712)
Subsystem of BiGGr 562_46712, a genome-scale metabolic model of Escherichia coli (genome 562.46712). It holds 128 reactions and 85 genes.
The model file names no subsystems; reactions are grouped by the subsystem or pathway that their identifiers have in BiGG, VMH, KEGG or MetaCyc, so a group may be only a fragment of its pathway.

- P(1),P(5)-bis(5'-adenosyl) pentaphosphate(5-) + H2O => ADP(3-) + ATP(4-) + 2 hydron in the cytosol. Ap5A hydrolase (EC 3.6.1.61), encoded by HACGFLCL_04769. Rhea 30527.
- ATP(4-) + dGDP(3-) <=> ADP(3-) + dGTP(4-) in the cytosol. nucleoside-diphosphate kinase (ATP:dGDP) (EC 2.7.4.6), encoded by HACGFLCL_04266 or HACGFLCL_01327. Rhea 27690.
- ATP(4-) + dUDP(3-) <=> ADP(3-) + dUTP(4-) in the cytosol. nucleoside-diphosphate kinase (ATP:dUDP) (EC 2.7.4.6), encoded by HACGFLCL_04266 or HACGFLCL_01327. Rhea 28582.
- ATP(4-) + dADP(3-) <=> ADP(3-) + dATP(4-) in the cytosol. nucleoside-diphosphate kinase (ATP:dADP) (EC 2.7.4.6), encoded by HACGFLCL_04266 or HACGFLCL_01327. Rhea 27674.
- adenosine 5'-monophosphate(2-) + ITP(4-) <=> ADP(3-) + IDP(3-) in the cytosol. adentylate kinase (ITP), encoded by HACGFLCL_04266. Rhea 29867.
- ATP(4-) + uridine 5'-monophosphate(2-) <=> ADP(3-) + UDP(3-) in the cytosol. UMP kinase (EC 2.7.4.14, 2.7.4.22, 2.7.4.4), encoded by HACGFLCL_03784 or HACGFLCL_04653. Rhea 24400.
- ATP(4-) + dCDP(3-) <=> ADP(3-) + dCTP(4-) in the cytosol. nucleoside-diphosphate kinase (ATP:dCDP) (EC 2.7.4.6), encoded by HACGFLCL_04266 or HACGFLCL_01327. Rhea 27678.
- adenosine 5'-monophosphate(2-) + ATP(4-) <=> 2 ADP(3-) in the cytosol. adenylate kinase (EC 2.7.4.3), encoded by HACGFLCL_04266. Rhea 12973.
- ATP(4-) + UDP(3-) <=> ADP(3-) + UTP(4-) in the cytosol. nucleoside-diphosphate kinase (ATP:UDP) (EC 2.7.4.6), encoded by HACGFLCL_04266 or HACGFLCL_01327. Rhea 25098.
- ATP(4-) + CDP(3-) <=> ADP(3-) + CTP(4-) in the cytosol. nucleoside-diphosphate kinase (ATP:CDP) (EC 2.7.4.6), encoded by HACGFLCL_01327 or HACGFLCL_04266. Rhea 25237.
- ATP(4-) + dTDP(3-) <=> ADP(3-) + dTTP(4-) in the cytosol. nucleoside-diphosphate kinase (ATP:dTDP) (EC 2.7.4.6), encoded by HACGFLCL_04266 or HACGFLCL_01327. Rhea 27682.
- ATP(4-) + 2'-deoxyguanosine 5'-monophosphate(2-) <=> ADP(3-) + dGDP(3-) in the cytosol. deoxyguanylate kinase (dGMP:ATP) (EC 2.7.4.12, 2.7.4.13, 2.7.4.8), encoded by HACGFLCL_00151. Rhea 12697.
- ATP(4-) + dTMP(2-) <=> ADP(3-) + dTDP(3-) in the cytosol. dTMP kinase (EC 2.7.4.12, 2.7.4.13, 2.7.4.9), encoded by HACGFLCL_03424. Rhea 13517.
- ATP(4-) + GDP(3-) <=> ADP(3-) + GTP(4-) in the cytosol. nucleoside-diphosphate kinase (ATP:GDP) (EC 2.7.4.6), encoded by HACGFLCL_04266 or HACGFLCL_01327. Rhea 27686.
- adenosine 5'-monophosphate(2-) + GTP(4-) <=> ADP(3-) + GDP(3-) in the cytosol. adentylate kinase (GTP) (EC 2.7.4.10, 2.7.4.4), encoded by HACGFLCL_04266. Rhea 29863.
- ATP(4-) + cytidine 5'-monophosphate(2-) <=> ADP(3-) + CDP(3-) in the cytosol. cytidylate kinase (CMP) (EC 2.7.4.14, 2.7.4.25), encoded by HACGFLCL_03784. Rhea 11600.
- ATP(4-) + 2'-deoxycytosine 5'-monophosphate(2-) <=> ADP(3-) + dCDP(3-) in the cytosol. cytidylate kinase (dCMP) (EC 2.7.4.13, 2.7.4.14, 2.7.4.25), encoded by HACGFLCL_03784. Rhea 25094.
- ATP(4-) + guanosine 5'-monophosphate(2-) <=> ADP(3-) + GDP(3-) in the cytosol. guanylate kinase (GMP:ATP) (EC 2.7.4.8), encoded by HACGFLCL_00151. Rhea 20780.
- ATP(4-) + 2'-deoxyadenosine 5'-monophosphate(2-) <=> ADP(3-) + dADP(3-) in the cytosol. deoxyadenylate kinase (EC 2.7.4.11, 2.7.4.13, 2.7.4.3), encoded by HACGFLCL_04266. Rhea 23100.
- GDP(3-) + H2O => guanosine 5'-monophosphate(2-) + hydron + phosphate in the cytosol. nucleoside-diphosphatase (GDP) (EC 3.6.1.42, 3.6.1.5, 3.6.1.6), encoded by HACGFLCL_03253 or HACGFLCL_00182. Rhea 22156.
- guanosine 5'-monophosphate(2-) + H2O => guanosine + phosphate in the cytosol. 5'-nucleotidase (GMP) (EC 3.1.3.5), encoded by HACGFLCL_01095 or HACGFLCL_00440 or HACGFLCL_04549 or HACGFLCL_04078. Rhea 27714.
- guanosine + phosphate <=> guanine + alpha-D-ribose 1-phosphate(2-) in the cytosol. purine-nucleoside phosphorylase (Guanosine) (EC 2.4.2.1, 2.4.2.15), encoded by HACGFLCL_04838. Rhea 13233.
- guanine + 5-O-phosphonato-alpha-D-ribofuranosyl diphosphate(5-) => guanosine 5'-monophosphate(2-) + diphosphate(3-) in the cytosol. guanine phosphoribosyltransferase (EC 2.4.2.22, 2.4.2.7, 2.4.2.8), encoded by HACGFLCL_04697 or HACGFLCL_04559. Rhea 25424.
- ATP(4-) + hydron + nicotinate D-ribonucleotide(2-) <=> deamido-NAD(2-) + diphosphate(3-) in the cytosol. nicotinate-nucleotide adenylyltransferase (EC 2.7.7.1, 2.7.7.18), encoded by HACGFLCL_04111. Rhea 22860.
- 2'-deoxyguanosine + phosphate <=> 2-deoxy-alpha-D-ribose 1-phosphate(2-) + guanine in the cytosol. purine-nucleoside phosphorylase (Deoxyguanosine) (EC 2.4.2.1, 2.4.2.4), encoded by HACGFLCL_04838. Rhea 27738.
- phosphate + thymidine <=> 2-deoxy-alpha-D-ribose 1-phosphate(2-) + thymine in the cytosol. thymidine phosphorylase (EC 2.4.2.2, 2.4.2.4), encoded by HACGFLCL_04840. Rhea 16037.
- 2'-deoxyinosine + phosphate <=> 2-deoxy-alpha-D-ribose 1-phosphate(2-) + hypoxanthine in the cytosol. purine-nucleoside phosphorylase (Deoxyinosine) (EC 2.4.2.1, 2.4.2.4), encoded by HACGFLCL_04838. Rhea 27750.
- hypoxanthine + 5-O-phosphonato-alpha-D-ribofuranosyl diphosphate(5-) => IMP(2-) + diphosphate(3-) in the cytosol. hypoxanthine phosphoribosyltransferase (Hypoxanthine) (EC 2.4.2.8), encoded by HACGFLCL_04559 or HACGFLCL_04697. Rhea 17973.
- H2O + IMP(2-) => inosine + phosphate in the cytosol. 5'-nucleotidase (IMP) (EC 3.1.3.5, 3.1.3.99), encoded by HACGFLCL_01095 or HACGFLCL_00440. Rhea 27718.
- inosine + phosphate <=> hypoxanthine + alpha-D-ribose 1-phosphate(2-) in the cytosol. purine-nucleoside phosphorylase (Inosine) (EC 2.4.2.1, 2.4.2.15), encoded by HACGFLCL_04838. Rhea 27646.
- H2O + hypoxanthine + NAD(1-) => hydron + NADH(2-) + 7H-xanthine in the cytosol. hypoxanthine dehydrogenase (EC 1.17.1.4), encoded by HACGFLCL_00947 and HACGFLCL_00946 and HACGFLCL_00945.
- adenosine + H2O + hydron => inosine + ammonium in the cytosol. Adenosine deaminase (EC 3.5.4.4), encoded by HACGFLCL_02548. Rhea 24408.
- ATP(4-) + inosine => ADP(3-) + hydron + IMP(2-) in the cytosol. insosine kinase (EC 2.7.1.73), encoded by HACGFLCL_04263. Rhea 21140.
- 2'-deoxyadenosine + H2O + hydron => 2'-deoxyinosine + ammonium in the cytosol. Deoxyadenosine deaminase (EC 3.5.4.4), encoded by HACGFLCL_02548. Rhea 28190.
- adenine + H2O + hydron => hypoxanthine + ammonium in the cytosol. adenine deaminase (EC 3.5.4.2), encoded by HACGFLCL_00078. Rhea 23688.
- cytidine + H2O + hydron => ammonium + uridine in the cytosol. cytidine deaminase (EC 3.5.4.5), encoded by HACGFLCL_01764. Rhea 16069.
- phosphate + uridine <=> alpha-D-ribose 1-phosphate(2-) + uracil in the cytosol. pyrimidine-nucleoside phosphorylase (uracil) (EC 2.4.2.2, 2.4.2.3), encoded by HACGFLCL_05419. Rhea 24388.
- adenosine + phosphate <=> adenine + alpha-D-ribose 1-phosphate(2-) in the cytosol. purine-nucleoside phosphorylase (Adenosine) (EC 2.4.2.1), encoded by HACGFLCL_04838. Rhea 27642.
- adenine + 5-O-phosphonato-alpha-D-ribofuranosyl diphosphate(5-) => adenosine 5'-monophosphate(2-) + diphosphate(3-) in the cytosol. adenine phosphoribosyltransferase (EC 2.4.2.7, 2.4.2.8), encoded by HACGFLCL_04271. Rhea 16609.
- adenosine 5'-monophosphate(2-) + H2O => adenosine + phosphate in the cytosol. 5'-nucleotidase (AMP) (EC 3.1.3.5), encoded by HACGFLCL_01095 or HACGFLCL_04549 or HACGFLCL_00440 or HACGFLCL_04078. Rhea 29375.
- adenosine + ATP(4-) => ADP(3-) + adenosine 5'-monophosphate(2-) + hydron in the cytosol. adenosine kinase (EC 2.7.1.20, 2.7.1.74), encoded by HACGFLCL_04266. Rhea 20824.
- adenosine 5'-monophosphate(2-) + H2O => adenine + D-ribofuranose 5-phosphate(2-) in the cytosol. AMP nucleosidase (EC 3.2.2.4), encoded by HACGFLCL_02094. Rhea 20129.
- 2'-deoxycytidine + H2O + hydron => 2'-deoxyuridine + ammonium in the cytosol. deoxycytidine deaminase (EC 3.5.4.5), encoded by HACGFLCL_01764. Rhea 13433.
- ATP(4-) + 2'-deoxyuridine => ADP(3-) + dUMP(2-) + hydron in the cytosol. deoxyuridine kinase (ATP:Deoxyuridine) (EC 2.7.1.145, 2.7.1.21), encoded by HACGFLCL_03133. Rhea 28206.
- dUMP(2-) + (6R)-5,10-methylenetetrahydrofolate(2-) => dihydrofolate(2-) + dTMP(2-) in the cytosol. thymidylate synthase (EC 2.1.1.45), encoded by HACGFLCL_01006. Rhea 12104.
- dTMP(2-) + H2O => phosphate + thymidine in the cytosol. 5'-nucleotidase (dTMP) (EC 3.1.3.35, 3.1.3.5, 3.1.3.89), encoded by HACGFLCL_01095 or HACGFLCL_04850 or HACGFLCL_01619 or HACGFLCL_04549. Rhea 11080.
- ATP(4-) + thymidine => ADP(3-) + dTMP(2-) + hydron in the cytosol. thymidine kinase (ATP:thymidine) (EC 2.7.1.145, 2.7.1.21), encoded by HACGFLCL_03133. Rhea 19129.
- dCTP(4-) + H2O + hydron => dUTP(4-) + ammonium in the cytosol. dCTP deaminase (EC 3.5.4.13), encoded by HACGFLCL_01916. Rhea 22680.
- dUTP(4-) + H2O => dUMP(2-) + hydron + diphosphate(3-) in the cytosol. dUTP diphosphatase (EC 3.6.1.-, 3.6.1.23, 3.6.1.9), encoded by HACGFLCL_00159 or HACGFLCL_01656. Rhea 10248.
- dUMP(2-) + H2O => 2'-deoxyuridine + phosphate in the cytosol. 5'-nucleotidase (dUMP) (EC 3.1.3.5, 3.1.3.89), encoded by HACGFLCL_01095 or HACGFLCL_04850 or HACGFLCL_01619 or HACGFLCL_04549. Rhea 29355.
- cytosine + H2O + hydron => ammonium + uracil in the cytosol. Cytosine deaminase (EC 3.5.4.1), encoded by HACGFLCL_04404. Rhea 20605.
- 5-O-phosphonato-alpha-D-ribofuranosyl diphosphate(5-) + uracil => diphosphate(3-) + uridine 5'-monophosphate(2-) in the cytosol. uracil phosphoribosyltransferase (EC 2.4.2.9), encoded by HACGFLCL_01348. Rhea 13017.
- H2O + uridine 5'-monophosphate(2-) => phosphate + uridine in the cytosol. 5'-nucleotidase (UMP) (EC 3.1.3.5), encoded by HACGFLCL_01095 or HACGFLCL_04850 or HACGFLCL_04078. Rhea 29359.
- GTP(4-) + uridine => GDP(3-) + hydron + uridine 5'-monophosphate(2-) in the cytosol. uridine kinase (GTP:Uridine) (EC 2.7.1.48), encoded by HACGFLCL_01915. Rhea 27650.
- GDP(3-) + hydron + phosphonatoenolpyruvate => GTP(4-) + pyruvate in the cytosol. Pyruvate Kinase (Anaerobic, GTP forming) (EC 2.7.1.40), encoded by HACGFLCL_02307. Rhea 30295.
- GTP(4-) + H2O => guanosine + triphosphate(4-) in the cytosol. Nucleoside triphosphate tripolyhydrolase, encoded by HACGFLCL_04662. Rhea 30559.
- ATP(4-) + guanosine => ADP(3-) + guanosine 5'-monophosphate(2-) + hydron in the cytosol. guanosine kinase (EC 2.7.1.73), encoded by HACGFLCL_04263. Rhea 27710.
- 5,6-dihydrouracil + NAD(1-) <=> hydron + NADH(2-) + uracil in the cytosol. dihydrouracil dehydrogenase (NAD) (EC 1.3.1.1), encoded by HACGFLCL_01760 and HACGFLCL_01761. Rhea 20189.
- (Z)-3-aminoacrylate + H2O + hydron => 3-oxopropanoate + ammonium in the cytosol. 3-aminoacrylate hydrolase (EC 3.5.1.-), encoded by HACGFLCL_03620. Rhea 34947.
- hydron + 3-oxopropanoate + NADPH(4-) => 3-hydroxypropionate + NADP(3-) in the cytosol. malonic semialdehyde reductase (EC 1.1.1.-, 1.1.1.298), encoded by HACGFLCL_03621 or HACGFLCL_02797. Rhea 26438.
- CDP(3-) + hydron + phosphonatoenolpyruvate => CTP(4-) + pyruvate in the cytosol. Pyruvate Kinase (Anaerobic, CTP forming) (EC 2.7.1.40), encoded by HACGFLCL_02307. Rhea 56952.
- CTP(4-) + H2O => cytidine 5'-monophosphate(2-) + hydron + diphosphate(3-) in the cytosol. Nucleoside triphosphate pyrophosphorylase (ctp) (EC 3.6.1.65, 3.6.1.8, 3.6.1.9), encoded by HACGFLCL_02409 or HACGFLCL_01053. Rhea 27762.
- cytidine 5'-monophosphate(2-) + H2O => cytidine + phosphate in the cytosol. 5'-nucleotidase (CMP) (EC 3.1.3.5, 3.1.3.91), encoded by HACGFLCL_01095 or HACGFLCL_04078. Rhea 29367.
- ATP(4-) + cytidine => ADP(3-) + cytidine 5'-monophosphate(2-) + hydron in the cytosol. cytidine kinase (ATP) (EC 2.7.1.213, 2.7.1.48), encoded by HACGFLCL_01915. Rhea 24674.
- cytidine 5'-monophosphate(2-) + H2O => cytosine + D-ribofuranose 5-phosphate(2-) in the cytosol. CMP nucleosidase (EC 3.2.2.10), no gene assigned. Rhea 30075.
- 2 ATP(4-) + hydron => P(1),P(4)-bis(5'-adenosyl) tetraphosphate(4-) + diphosphate(3-) in the cytosol. Ap4A synthetase (EC 2.7.7), encoded by HACGFLCL_05080. Rhea 34935.
- P(1),P(4)-bis(5'-adenosyl) tetraphosphate(4-) + H2O => 2 ADP(3-) + 2 hydron in the cytosol. Ap4A hydrolase (EC 3.6.1.41), encoded by HACGFLCL_04769. Rhea 24252.
- hydron + phosphonatoenolpyruvate + UDP(3-) => pyruvate + UTP(4-) in the cytosol. Pyruvate Kinase (Anaerobic, UTP forming) (EC 2.7.1.40), encoded by HACGFLCL_02307. Rhea 56948.
- H2O + UTP(4-) => hydron + diphosphate(3-) + uridine 5'-monophosphate(2-) in the cytosol. Nucleoside triphosphate pyrophosphorylase (utp) (EC 3.6.1.8, 3.6.1.9), encoded by HACGFLCL_01053 or HACGFLCL_00572. Rhea 29395.
- dTDP(3-) + hydron + phosphonatoenolpyruvate => dTTP(4-) + pyruvate in the cytosol. Pyruvate Kinase (Anaerobic, dTTP forming), encoded by HACGFLCL_02307.
- dTTP(4-) + H2O => dTMP(2-) + hydron + diphosphate(3-) in the cytosol. Nucleoside triphosphate pyrophosphorylase (dttp) (EC 3.6.1.19, 3.6.1.9), encoded by HACGFLCL_01053 or HACGFLCL_01656 or HACGFLCL_00572. Rhea 28534.
- hydron + NADH(2-) + dioxygen + uracil => NAD(1-) + ureidoperacrylic acid in the cytosol. pyrimidine oxygenase, encoded by HACGFLCL_03622 and HACGFLCL_03617.
- H2O + NAD(1-) + 7H-xanthine => hydron + NADH(2-) + 7H-purine-2,6,8-triol in the cytosol. xanthine dehydrogenase (EC 1.17.1.4), encoded by HACGFLCL_00947 and HACGFLCL_00946 and HACGFLCL_00945.
- dATP(4-) + H2O + hydron => dITP(4-) + ammonium in the cytosol. dATP amine hydrolysis (spontaneous), spontaneous (no gene).
- dITP(4-) + H2O => 2'-deoxyinosine 5'-phosphate(2-) + hydron + diphosphate(3-) in the cytosol. Nucleoside triphosphate pyrophosphorylase (ditp) (EC 3.6.1.-, 3.6.1.66), encoded by HACGFLCL_00855. Rhea 28342.
- 2'-deoxyinosine 5'-phosphate(2-) + H2O => 2'-deoxyinosine + phosphate in the cytosol. 5'-nucleotidase (dIMP), encoded by HACGFLCL_01095 or HACGFLCL_01619 or HACGFLCL_00440 or HACGFLCL_04549. Rhea 29383.
- ATP(4-) + H2O + hydron => ITP(4-) + ammonium in the cytosol. ATP amine hydrolysis (spontaneous) (EC 3.5.4.17, 3.5.4.18), spontaneous (no gene). Rhea 13037.
- H2O + ITP(4-) => hydron + IDP(3-) + phosphate in the cytosol. nucleoside-triphosphatase (ITP) (EC 3.6.1, 3.6.1.5), encoded by HACGFLCL_05048 or HACGFLCL_04828. Rhea 28330.
- GTP(4-) + H2O + hydron => ammonium + XTP(4-) in the cytosol. GTP amine hydrolysis (spontaneous), spontaneous (no gene).
- H2O + XTP(4-) => hydron + phosphate + XDP(3-) in the cytosol. nucleoside-triphosphatase (XTP) (EC 3.6.1), encoded by HACGFLCL_04828. Rhea 28406.
- carbamate + 2 hydron => CO2 + ammonium in the cytosol. carbamate deaminase (EC 3.5.1.110, 4.2.1.104), spontaneous (no gene). Rhea 15649.
- dITP(4-) + H2O => 2'-deoxyinosine 5'-diphosphate(3-) + hydron + phosphate in the cytosol. nucleoside-triphosphatase (dITP), encoded by HACGFLCL_04828. Rhea 30859.
- NADH(2-) + (Z)-3-aminoperacrylic acid => (Z)-3-aminoacrylate + H2O + NAD(1-) in the cytosol. peroxyaminoacrylate reductase, encoded by HACGFLCL_03619.
- H2O + ureidoperacrylic acid => carbamate + hydron + (Z)-3-aminoperacrylic acid in the cytosol. peroxyureidoacrylate hydrolase (EC 3.5.1.110), encoded by HACGFLCL_03618.
- CTP(4-) + H2O => CDP(3-) + hydron + phosphate in the cytosol. nucleoside-triphosphatase (CTP) (EC 3.6.1.15, 3.6.1.5), encoded by HACGFLCL_05048. Rhea 29387.
- CDP(3-) + H2O => cytidine 5'-monophosphate(2-) + hydron + phosphate in the cytosol. nucleoside-diphosphatase (CDP) (EC 3.6.1.5, 3.6.1.6), encoded by HACGFLCL_00182. Rhea 64880.
- GTP(4-) + H2O => GDP(3-) + hydron + phosphate in the cytosol. nucleoside-triphosphatase (GTP) (EC 3.6.1.15, 3.6.1.5, 3.6.5.1), encoded by HACGFLCL_05048 or HACGFLCL_04872 or HACGFLCL_01111 or HACGFLCL_00897 or HACGFLCL_01731 or HACGFLCL_00208 or HACGFLCL_05036. Rhea 19669.
- 2 GTP(4-) => c-di-GMP(2-) + 2 diphosphate(3-) in the cytosol. diguanylate cyclase, encoded by HACGFLCL_02959 or HACGFLCL_02371 or HACGFLCL_02801 or HACGFLCL_03602 or HACGFLCL_02850 or (HACGFLCL_01913 and HACGFLCL_01914 and HACGFLCL_04358 and HACGFLCL_02177). Rhea 24898.
- phosphate + xanthosine <=> alpha-D-ribose 1-phosphate(2-) + 7H-xanthine in the cytosol. purine-nucleoside phosphorylase (Xanthosine) (EC 2.4.2.-, 2.4.2.1), encoded by GAP.
- 5-O-phosphonato-alpha-D-ribofuranosyl diphosphate(5-) + 7H-xanthine => diphosphate(3-) + 5'-xanthylate(2-) in the cytosol. xanthine phosphoribosyltransferase (EC 2.4.2.22, 2.4.2.8), encoded by HACGFLCL_04559.
- H2O + 5'-xanthylate(2-) => phosphate + xanthosine in the cytosol. 5'-nucleotidase (XMP) (EC 3.1.3.5), encoded by HACGFLCL_01095. Rhea 28530.
- H2O + xanthosine => D-ribofuranose + 7H-xanthine in the cytosol. Xanthosine hydrolase (EC 3.2.2.1), encoded by HACGFLCL_04791.
- H2O + inosine => hypoxanthine + D-ribofuranose in the cytosol. Inosine hydrolase (EC 3.2.2.1, 3.2.2.2, 3.2.2.8), encoded by HACGFLCL_04791. Rhea 16657.
- dCTP(4-) + H2O => 2'-deoxycytosine 5'-monophosphate(2-) + hydron + diphosphate(3-) in the cytosol. Nucleoside triphosphate pyrophosphorylase (dctp) (EC 3.6.1.12, 3.6.1.65, 3.6.1.9), encoded by HACGFLCL_01656 or HACGFLCL_01053 or HACGFLCL_02409. Rhea 22636.
- 2'-deoxycytosine 5'-monophosphate(2-) + H2O => 2'-deoxycytidine + phosphate in the cytosol. 5'-nucleotidase (dCMP) (EC 3.1.3.5, 3.1.3.89), encoded by HACGFLCL_01095 or HACGFLCL_01619 or HACGFLCL_04549. Rhea 29363.
- H2O + UDP(3-) => hydron + phosphate + uridine 5'-monophosphate(2-) in the cytosol. nucleoside-diphosphatase (UDP) (EC 3.1.3.2, 3.6.1.5, 3.6.1.6), encoded by HACGFLCL_00182. Rhea 64876.
- dATP(4-) + H2O => 2'-deoxyadenosine 5'-monophosphate(2-) + hydron + diphosphate(3-) in the cytosol. Nucleoside triphosphate pyrophosphorylase (datp) (EC 3.6.1.19, 3.6.1.9), encoded by HACGFLCL_02296 or HACGFLCL_01053. Rhea 28334.
- 2'-deoxyadenosine 5'-monophosphate(2-) + H2O => 2'-deoxyadenosine + phosphate in the cytosol. 5'-nucleotidase (dAMP) (EC 3.1.3.5, 3.1.3.89), encoded by HACGFLCL_01095 or HACGFLCL_01619 or HACGFLCL_04549. Rhea 29371.
- dGTP(4-) + H2O => 2'-deoxyguanosine 5'-monophosphate(2-) + hydron + diphosphate(3-) in the cytosol. Nucleoside triphosphate pyrophosphorylase (dgtp) (EC 3.6.1.-, 3.6.1.19, 3.6.1.9), encoded by HACGFLCL_04721 or HACGFLCL_01053. Rhea 28362.
- 2'-deoxyguanosine 5'-monophosphate(2-) + H2O => 2'-deoxyguanosine + phosphate in the cytosol. 5'-nucleotidase (dGMP) (EC 3.1.3.5, 3.1.3.89), encoded by HACGFLCL_01095 or HACGFLCL_01619 or HACGFLCL_00440 or HACGFLCL_04549. Rhea 29379.
- dGTP(4-) + H2O => 2'-deoxyguanosine + triphosphate(4-) in the cytosol. Nucleoside triphosphate tripolyhydrolase (EC 3.1.5.1), encoded by HACGFLCL_04662. Rhea 15193.
- ATP(4-) + H2O => adenosine 5'-monophosphate(2-) + hydron + diphosphate(3-) in the cytosol. Nucleoside triphosphate pyrophosphorylase (atp) (EC 3.6.1.8, 3.6.1.9), encoded by HACGFLCL_01053 or HACGFLCL_03789. Rhea 14245.
- ATP(4-) => 3',5'-cyclic AMP(1-) + diphosphate(3-) in the cytosol. adenylate cyclase (EC 4.6.1.1), encoded by HACGFLCL_05445. Rhea 15389.
- 3',5'-cyclic AMP(1-) + H2O => adenosine 5'-monophosphate(2-) + hydron in the cytosol. 3',5'-cyclic-nucleotide phosphodiesterase (EC 3.1.4.17, 3.1.4.53), encoded by HACGFLCL_02851 or HACGFLCL_00777. Rhea 25277.
- P(1),P(4)-bis(5'-guanosyl) tetraphosphate(4-) + H2O => 2 GDP(3-) + 2 hydron in the cytosol. Gp4G hydrolase, encoded by HACGFLCL_04769. Rhea 30203.
- GTP(4-) + H2O => GDP(3-) + hydron + phosphate in the periplasm. nucleoside-triphosphatase (GTP) (periplasm) (EC 3.6.1.15, 3.6.1.5, 3.6.5.1), encoded by HACGFLCL_03648. Rhea 19669.
- 2'-deoxyguanosine 5'-monophosphate(2-) + H2O => 2'-deoxyguanosine + phosphate in the periplasm. 5'-nucleotidase (dGMP) (EC 3.1.3.5, 3.1.3.89), encoded by HACGFLCL_05158 or HACGFLCL_04259. Rhea 29379.
- 2',3'-cyclic UMP(1-) + H2O => 3'-UMP(2-) + hydron in the periplasm. 2',3'-cyclic-nucleotide phosphodiesterase (UMP) (periplasm) (EC 3.1.4.16), encoded by HACGFLCL_04994. Rhea 27878.
- 3'-UMP(2-) + H2O => phosphate + uridine in the periplasm. 3'-nucleotidase (UMP) (periplasm) (EC 3.1.3.6), encoded by HACGFLCL_04994 or HACGFLCL_04360. Rhea 27890.
- 2',3'-cyclic CMP(1-) + H2O => 3'-CMP(2-) + hydron in the periplasm. 2',3'-cyclic-nucleotide phosphodiesterase (CMP) (periplasm) (EC 3.1.4.16), encoded by HACGFLCL_04994. Rhea 27882.
- 3'-CMP(2-) + H2O => cytidine + phosphate in the periplasm. 3'-nucleotidase (CMP) (periplasm) (EC 3.1.3.6), encoded by HACGFLCL_04994 or HACGFLCL_04360 or HACGFLCL_04360. Rhea 27894.
- 2',3'-cyclic GMP(1-) + H2O => guanosine 3'-monophosphate(2-) + hydron in the periplasm. 2',3'-cyclic-nucleotide phosphodiesterase (GMP) (periplasm) (EC 3.1.4.16), encoded by HACGFLCL_04994. Rhea 27858.
- guanosine 3'-monophosphate(2-) + H2O => guanosine + phosphate in the periplasm. 3'-nucleotidase (GMP) (periplasm) (EC 3.1.3.6), encoded by HACGFLCL_04994 or HACGFLCL_04360. Rhea 27862.
- H2O + 5'-xanthylate(2-) => phosphate + xanthosine in the periplasm. 5'-nucleotidase (XMP) (EC 3.1.3.5), encoded by HACGFLCL_05158 or HACGFLCL_04259. Rhea 28530.
- dUMP(2-) + H2O => 2'-deoxyuridine + phosphate in the periplasm. 5'-nucleotidase (dUMP) (EC 3.1.3.5, 3.1.3.89), encoded by HACGFLCL_04259 or HACGFLCL_05158. Rhea 29355.
- H2O + uridine 5'-monophosphate(2-) => phosphate + uridine in the periplasm. 5'-nucleotidase (UMP) (EC 3.1.3.5), encoded by HACGFLCL_05158 or HACGFLCL_04259 or HACGFLCL_04360. Rhea 29359.
- 2'-deoxycytosine 5'-monophosphate(2-) + H2O => 2'-deoxycytidine + phosphate in the periplasm. 5'-nucleotidase (dCMP) (EC 3.1.3.5, 3.1.3.89), encoded by HACGFLCL_04259 or HACGFLCL_05158. Rhea 29363.
- cytidine 5'-monophosphate(2-) + H2O => cytidine + phosphate in the periplasm. 5'-nucleotidase (CMP) (EC 3.1.3.5, 3.1.3.91), encoded by HACGFLCL_04259 or HACGFLCL_05158 or HACGFLCL_04360. Rhea 29367.
- dTMP(2-) + H2O => phosphate + thymidine in the periplasm. 5'-nucleotidase (dTMP) (EC 3.1.3.35, 3.1.3.5, 3.1.3.89), encoded by HACGFLCL_05158 or HACGFLCL_04259. Rhea 11080.
- 2'-deoxyadenosine 5'-monophosphate(2-) + H2O => 2'-deoxyadenosine + phosphate in the periplasm. 5'-nucleotidase (dAMP) (EC 3.1.3.5, 3.1.3.89), encoded by HACGFLCL_04259 or HACGFLCL_05158. Rhea 29371.
- adenosine 5'-monophosphate(2-) + H2O => adenosine + phosphate in the periplasm. 5'-nucleotidase (AMP) (EC 3.1.3.5), encoded by HACGFLCL_04259 or HACGFLCL_05158 or HACGFLCL_04360. Rhea 29375.
- guanosine 5'-monophosphate(2-) + H2O => guanosine + phosphate in the periplasm. 5'-nucleotidase (GMP) (EC 3.1.3.5), encoded by HACGFLCL_04259 or HACGFLCL_05158 or HACGFLCL_04360. Rhea 27714.
- 2'-deoxyinosine 5'-phosphate(2-) + H2O => 2'-deoxyinosine + phosphate in the periplasm. 5'-nucleotidase (dIMP) (periplasm), encoded by HACGFLCL_04259 or HACGFLCL_05158. Rhea 29383.
- 2',3'-cyclic AMP(1-) + H2O => 3'-AMP(2-) + hydron in the periplasm. 2',3'-cyclic-nucleotide phosphodiesterase (AMP) (periplasm) (EC 3.1.4.16), encoded by HACGFLCL_04994. Rhea 27886.
- 3'-AMP(2-) + H2O => adenosine + phosphate in the periplasm. 3'-nucleotidase (AMP) (periplasm) (EC 3.1.3.6), encoded by HACGFLCL_04994 or HACGFLCL_04360. Rhea 27898.
- H2O + IMP(2-) => inosine + phosphate in the periplasm. 5'-nucleotidase (IMP) (EC 3.1.3.5, 3.1.3.99), encoded by HACGFLCL_04259 or HACGFLCL_05158. Rhea 27718.
- 3',5'-cyclic GMP(1-) + H2O => guanosine 5'-monophosphate(2-) + hydron in the cytosol. 3',5'-cyclic-nucleotide phosphodiesterase (EC 3.1.4.17, 3.1.4.35), encoded by HACGFLCL_02851. Rhea 16957.
- pGpG(3-) + H2O => 2 guanosine 5'-monophosphate(2-) + hydron in the cytosol. linear diguanylate phosphodiesterase, encoded by HACGFLCL_03023.